Glycerophospholipid metabolism in Streptococcus pneumoniae GA47461
Subsystem of AGORA2 Streptococcus pneumoniae GA47461, a genome-scale metabolic model of Streptococcus pneumoniae GA47461, version 2.01. It holds 123 reactions and 15 genes.

1. 14-methyl-hexa-decanoyl-ACP[acyl-carrier-protein] transferase (AIHPDCOATA), EC 2.3.1.180
   14-methyl-hexa-decanoyl-ACP + CoA ⇌ acyl carrier protein + fa12coa,Anteiso-C17:0 CoA Anteisoheptadecanoyl-CoA  (cytosol)
   Genes: CN57_RS04820

2. 2-methylbutanoyl-CoA[acyl-carrier-protein] transferase (2MBCOATA), EC 2.3.1.180
   2-methylbutanoyl-CoA(4-) + acyl carrier protein ⇌ 2-methylbutanoyl-ACP,2-methylbutyryl-ACP + CoA  (cytosol)
   Genes: CN57_RS04820

3. 12-methyl-tetra-decanoyl-ACP[acyl-carrier-protein] transferase (AIPDCOATA), EC 2.3.1.180
   12-methyl-tetra-decanoyl-ACP + CoA ⇌ acyl carrier protein + fa4coa,Anteiso-C15:0 CoA Anteisopentadecanoyl-CoA  (cytosol)
   Genes: CN57_RS04820

4. 2-methylpropionyl-CoA[acyl-carrier-protein] transferase (IBCOATA), EC 2.3.1.180
   acyl carrier protein + isobutyryl-CoA(4-) ⇌ 2-methylpropionyl-ACP,isobutyryl-ACP + CoA  (cytosol)
   Genes: CN57_RS04820

5. 14-methyl-pentadecanoyl-ACP[acyl-carrier-protein] transferase (IHDCOATA), EC 2.3.1.180
   14-methyl-pentadecanoyl-ACP + CoA ⇌ acyl carrier protein + fa6coa,Iso-C16:0 CoA Isohexadecanoyl-CoA  (cytosol)
   Genes: CN57_RS04820

6. 15-methyl-hexa-decanoyl-ACP[acyl-carrier-protein] transferase (IHPDCOATA), EC 2.3.1.180
   15-methyl-hexa-decanoyl-ACP + CoA ⇌ acyl carrier protein + fa11coa, Iso-C17:0 CoA Isoheptadecanoyl-CoA  (cytosol)
   Genes: CN57_RS04820

7. 13-methyl-tetra-decanoyl-ACP[acyl-carrier-protein] transferase (IPDCOATA), EC 2.3.1.180
   13-methyl-tetra-decanoyl-ACP + CoA ⇌ acyl carrier protein + fa3coa,Iso-C15:0 CoA Isopentadecanoyl-CoA  (cytosol)
   Genes: CN57_RS04820

8. 12-methyl-tridecanoyl-ACP[acyl-carrier-protein] transferase (ITDCOATA), EC 2.3.1.180
   12-methyl-tridecanoyl-ACP + CoA ⇌ acyl carrier protein + fa1coa,Iso-C14:0 CoA Isotetradecanoyl-CoA  (cytosol)
   Genes: CN57_RS04820

9. 3-methylbutanoyl-CoA[acyl-carrier-protein] transferase (IVCOATA), EC 2.3.1.180
   acyl carrier protein + Isovaleryl-CoA ⇌ 3-methylbutanoyl-ACP,isovaleryl-ACP + CoA  (cytosol)
   Genes: CN57_RS04820

10. hexadecanoyl-ACP[acyl-carrier-protein] transferase (PMTCOATA), EC 2.3.1.180
   CoA + Palmitoyl-ACP (n-C16:0ACP) ⇌ acyl carrier protein + Palmitoyl-CoA (n-C16:0CoA)  (cytosol)
   Genes: CN57_RS04820

11. stearyl-ACP[acyl-carrier-protein] transferase (STCOATA), EC 2.3.1.180
   CoA + Octadecanoyl-ACP (n-C18:0ACP) ⇌ acyl carrier protein + Stearoyl-CoA (n-C18:0CoA)  (cytosol)
   Genes: CN57_RS04820

12. tetradecanoyl-ACP[acyl-carrier-protein] transferase (TDCOATA), EC 2.3.1.180
   CoA + Myristoyl-ACP (n-C14:0ACP) ⇌ acyl carrier protein + Tetradecanoyl-CoA (n-C14:0CoA)  (cytosol)
   Genes: CN57_RS04820

13. myristoyl-1-acylglycerol-3-phosphate O-acyltransferase (ACOAAGPAT140), EC 2.3.1.51
   1-tetradecanoyl-sn-glycerol 3-phosphate + Tetradecanoyl-CoA (n-C14:0CoA) → CoA + 1,2-ditetradecanoyl-sn-glycerol 3-phosphate  (cytosol)
   Genes: CN57_RS10015

14. CDP-diacylglycerol synthetase (n-C14:0) (DASYN140), EC 2.7.7.41
   CTP + H+ + 1,2-ditetradecanoyl-sn-glycerol 3-phosphate → CDP-1,2-ditetradecanoylglycerol + Diphosphate  (cytosol)
   Genes: CN57_RS04200

15. Phosphatidylglycerol synthase (n-C14:0) (PGSA140), EC 2.7.8.5
   CDP-1,2-ditetradecanoylglycerol + Glycerol 3-phosphate → CMP + H+ + Phosphatidylglycerophosphate (ditetradecanoyl, n-C14:0)  (cytosol)
   Genes: CN57_RS13250

16. phosphatidylglycerol phosphate phosphatase (n-C14:0) (PGPP140), EC 3.1.3.27
   H2O + Phosphatidylglycerophosphate (ditetradecanoyl, n-C14:0) → Phosphatidylglycerol (ditetradecanoyl, n-C14:0) + phosphate  (cytosol)
   Genes: CN57_RS11545

17. myristoyl-cardiolipin synthase (CLPNS140), EC 2.7.8.-
   2 Phosphatidylglycerol (ditetradecanoyl, n-C14:0) ⇌ cardiolipin (tetratetradecanoyl, n-C14:0) + Glycerol  (cytosol)
   Genes: CN57_RS03890

18. palmitoyl-cardiolipin synthase (CLPNS160), EC 2.7.8.-
   2 Phosphatidylglycerol (dihexadecanoyl, n-C16:0) ⇌ cardiolipin (tetrahexadecanoyl, n-C16:0) + Glycerol  (cytosol)
   Genes: CN57_RS03890

19. stearoyl-cardiolipin synthase (CLPNS180), EC 2.7.8.-
   2 Phosphatidylglycerol (dioctadecanoyl, n-C18:0) ⇌ cardiolipin (tetraoctadecanoyl, n-C18:0) + Glycerol  (cytosol)
   Genes: CN57_RS03890

20. anteisopentadecanoyl-cardiolipin synthase (CLPNSAI15), EC 2.7.8.-
   2 Phosphatidylglycerol (12-methyl-tetradecanoyl, anteiso-C15) ⇌ cardiolipin (12-methyl-tetradecanoyl, anteiso-C15) + Glycerol  (cytosol)
   Genes: CN57_RS03890

21. anteisoheptadecanoyl-cardiolipin synthase (CLPNSAI17), EC 2.7.8.-
   2 Phosphatidylglycerol (14-methyl-hexadecanoyl, anteiso-C17) ⇌ cardiolipin (14-methyl-hexadecanoyl, anteiso-C17) + Glycerol  (cytosol)
   Genes: CN57_RS03890

22. isotetradecanoyl-cardiolipin synthase (CLPNSI14), EC 2.7.8.-
   2 Phosphatidylglycerol (12-methyltridecanoyl, iso-C14) ⇌ cardiolipin (12-methyl-tridecanoyl, iso-C14) + Glycerol  (cytosol)
   Genes: CN57_RS03890

23. isopentadecanoyl-cardiolipin synthase (CLPNSI15), EC 2.7.8.-
   2 Phosphatidylglycerol (13-methyltetradecanoyl, iso-C15) ⇌ cardiolipin (13-methyl-tetradecanoyl, iso-C15) + Glycerol  (cytosol)
   Genes: CN57_RS03890

24. isohexadecanoyl-cardiolipin synthase (CLPNSI16), EC 2.7.8.-
   2 Phosphatidylglycerol (14-methylpentadecanoyl, iso-C16) ⇌ cardiolipin (14-methyl-pentadecanoyl, iso-C16) + Glycerol  (cytosol)
   Genes: CN57_RS03890

25. isoheptadecanoyl-cardiolipin synthase (CLPNSI17), EC 2.7.8.-
   2 Phosphatidylglycerol (15-methyl-hexadecanoyl, iso-C17) ⇌ cardiolipin (15-methyl-hexadecanoyl, iso-C17) + Glycerol  (cytosol)
   Genes: CN57_RS03890

26. Glycerol dehydrogenase (GLYCDx), EC 1.1.1.6
   Glycerol + NAD+ → glycerone + H+ + NADH  (cytosol)
   Genes: CN57_RS04160

27. Glycerol Kinase (GLYK), EC 2.7.1.30
   ATP + Glycerol → ADP + Glycerol 3-phosphate + H+  (cytosol)
   Genes: CN57_RS13095

28. glycerol-3-phosphate acyltransferase (C12:0) (G3PAT120), EC 2.3.1.15
   Dodecanoyl-ACP (n-C12:0ACP) + Glycerol 3-phosphate → 1-acyl-sn-glycerol 3-phosphate(2-) + acyl carrier protein  (cytosol)
   Genes: CN57_RS06885 and CN57_RS03180

29. 1-tetradecanoyl-sn-glycerol 3-phosphate O-acyltransferase (n-C12:0) (AGPAT120), EC 2.3.1.51
   1-acyl-sn-glycerol 3-phosphate(2-) + Dodecanoyl-ACP (n-C12:0ACP) → acyl carrier protein + 1,2-didodecanoyl-sn-glycerol 3-phosphate  (cytosol)
   Genes: CN57_RS10015

30. CDP-diacylglycerol synthetase (n-C12:0) (DASYN120), EC 2.7.7.41
   CTP + H+ + 1,2-didodecanoyl-sn-glycerol 3-phosphate → CDP-1,2-didodecanoylglycerol + Diphosphate  (cytosol)
   Genes: CN57_RS04200

31. Phosphatidylglycerol synthase (n-C12:0) (PGSA120), EC 2.7.8.5
   CDP-1,2-didodecanoylglycerol + Glycerol 3-phosphate → CMP + H+ + Phosphatidylglycerophosphate (didodecanoyl, n-C12:0)  (cytosol)
   Genes: CN57_RS13250

32. phosphatidylglycerol phosphate phosphatase (n-C14:0) (PGPP120), EC 3.1.3.27
   H2O + Phosphatidylglycerophosphate (didodecanoyl, n-C12:0) → Phosphatidylglycerol (didodecanoyl, n-C12:0) + phosphate  (cytosol)
   Genes: CN57_RS11545

33. glycerol-3-phosphate acyltransferase (C14:0) (G3PAT140), EC 2.3.1.15
   Glycerol 3-phosphate + Myristoyl-ACP (n-C14:0ACP) → 1-tetradecanoyl-sn-glycerol 3-phosphate + acyl carrier protein  (cytosol)
   Genes: CN57_RS06885 and CN57_RS03180

34. 1-tetradecanoyl-sn-glycerol 3-phosphate O-acyltransferase (n-C14:0) (AGPAT140), EC 2.3.1.51
   1-tetradecanoyl-sn-glycerol 3-phosphate + Myristoyl-ACP (n-C14:0ACP) → acyl carrier protein + 1,2-ditetradecanoyl-sn-glycerol 3-phosphate  (cytosol)
   Genes: CN57_RS10015

35. glycerol-3-phosphate acyltransferase (C14:1) (G3PAT141), EC 2.3.1.15
   Glycerol 3-phosphate + cis-tetradec-7-enoyl-[acyl-carrier protein] (n-C14:1) → 1-tetradec-7-enoyl-sn-glycerol 3-phosphate + acyl carrier protein  (cytosol)
   Genes: CN57_RS03180 and CN57_RS06885

36. 1-tetradec-7-enoyl-sn-glycerol 3-phosphate O-acyltransferase (n-C14:1) (AGPAT141), EC 2.3.1.51
   1-tetradec-7-enoyl-sn-glycerol 3-phosphate + cis-tetradec-7-enoyl-[acyl-carrier protein] (n-C14:1) → acyl carrier protein + 1,2-ditetradec-7-enoyl-sn-glycerol 3-phosphate  (cytosol)
   Genes: CN57_RS10015

37. CDP-diacylglycerol synthetase (n-C14:1) (DASYN141), EC 2.7.7.41
   CTP + H+ + 1,2-ditetradec-7-enoyl-sn-glycerol 3-phosphate → CDP-1,2-ditetradec-7-enoylglycerol + Diphosphate  (cytosol)
   Genes: CN57_RS04200

38. Phosphatidylglycerol synthase (n-C14:1) (PGSA141), EC 2.7.8.5
   CDP-1,2-ditetradec-7-enoylglycerol + Glycerol 3-phosphate → CMP + H+ + Phosphatidylglycerophosphate (ditetradec-7-enoyl, n-C14:1)  (cytosol)
   Genes: CN57_RS13250

39. phosphatidylglycerol phosphate phosphatase (n-C14:1) (PGPP141), EC 3.1.3.27
   H2O + Phosphatidylglycerophosphate (ditetradec-7-enoyl, n-C14:1) → Phosphatidylglycerol (ditetradec-7-enoyl, n-C14:1) + phosphate  (cytosol)
   Genes: CN57_RS11545

40. glycerol-3-phosphate acyltransferase (C16:0) (G3PAT160), EC 2.3.1.15
   Glycerol 3-phosphate + Palmitoyl-ACP (n-C16:0ACP) → 1-hexadecanoyl-sn-glycerol 3-phosphate + acyl carrier protein  (cytosol)
   Genes: CN57_RS03180 and CN57_RS06885

41. palmitoyl-1-acylglycerol-3-phosphate O-acyltransferase (ACOAAGPAT160), EC 2.3.1.51
   1-hexadecanoyl-sn-glycerol 3-phosphate + Palmitoyl-CoA (n-C16:0CoA) → CoA + 1,2-dihexadecanoyl-sn-glycerol 3-phosphate  (cytosol)
   Genes: CN57_RS10015

42. CDP-diacylglycerol synthetase (n-C16:0) (DASYN160), EC 2.7.7.41
   CTP + H+ + 1,2-dihexadecanoyl-sn-glycerol 3-phosphate → CDP-1,2-dihexadecanoylglycerol + Diphosphate  (cytosol)
   Genes: CN57_RS04200

43. Phosphatidylglycerol synthase (n-C16:0) (PGSA160), EC 2.7.8.5
   CDP-1,2-dihexadecanoylglycerol + Glycerol 3-phosphate → CMP + H+ + Phosphatidylglycerophosphate (dihexadecanoyl, n-C16:0)  (cytosol)
   Genes: CN57_RS13250

44. phosphatidylglycerol phosphate phosphatase (n-C16:0) (PGPP160), EC 3.1.3.27
   H2O + Phosphatidylglycerophosphate (dihexadecanoyl, n-C16:0) → Phosphatidylglycerol (dihexadecanoyl, n-C16:0) + phosphate  (cytosol)
   Genes: CN57_RS11545

45. 1-hexadecanoyl-sn-glycerol 3-phosphate O-acyltransferase (n-C16:0) (AGPAT160), EC 2.3.1.51
   1-hexadecanoyl-sn-glycerol 3-phosphate + Palmitoyl-ACP (n-C16:0ACP) → acyl carrier protein + 1,2-dihexadecanoyl-sn-glycerol 3-phosphate  (cytosol)
   Genes: CN57_RS10015

46. glycerol-3-phosphate acyltransferase (C16:1) (G3PAT161), EC 2.3.1.15
   Glycerol 3-phosphate + cis-hexadec-9-enoyl-[acyl-carrier protein] (n-C16:1) → 1-hexadec-9-enoyl-sn-glycerol 3-phosphate + acyl carrier protein  (cytosol)
   Genes: CN57_RS03180 and CN57_RS06885

47. 1-hexadec-7-enoyl-sn-glycerol 3-phosphate O-acyltransferase (n-C16:1) (AGPAT161), EC 2.3.1.51
   1-hexadec-9-enoyl-sn-glycerol 3-phosphate + cis-hexadec-9-enoyl-[acyl-carrier protein] (n-C16:1) → acyl carrier protein + 1,2-dihexadec-9-enoyl-sn-glycerol 3-phosphate  (cytosol)
   Genes: CN57_RS10015

48. CDP-diacylglycerol synthetase (n-C16:1) (DASYN161), EC 2.7.7.41
   CTP + H+ + 1,2-dihexadec-9-enoyl-sn-glycerol 3-phosphate → CDP-1,2-dihexadec-9-enoylglycerol + Diphosphate  (cytosol)
   Genes: CN57_RS04200

49. Phosphatidylglycerol synthase (n-C16:1) (PGSA161), EC 2.7.8.5
   CDP-1,2-dihexadec-9-enoylglycerol + Glycerol 3-phosphate → CMP + H+ + Phosphatidylglycerophosphate (dihexadec-9-enoyl, n-C16:1)  (cytosol)
   Genes: CN57_RS13250

50. phosphatidylglycerol phosphate phosphatase (n-C16:1) (PGPP161), EC 3.1.3.27
   H2O + Phosphatidylglycerophosphate (dihexadec-9-enoyl, n-C16:1) → Phosphatidylglycerol (dihexadec-9-enoyl, n-C16:1) + phosphate  (cytosol)
   Genes: CN57_RS11545

51. glycerol-3-phosphate acyltransferase (C18:0) (G3PAT180), EC 2.3.1.15
   Glycerol 3-phosphate + Octadecanoyl-ACP (n-C18:0ACP) → 1-octadecanoyl-sn-glycerol 3-phosphate + acyl carrier protein  (cytosol)
   Genes: CN57_RS03180 and CN57_RS06885

52. stearoyl-1-acylglycerol-3-phosphate O-acyltransferase (ACOAAGPAT180), EC 2.3.1.51
   1-octadecanoyl-sn-glycerol 3-phosphate + Stearoyl-CoA (n-C18:0CoA) → CoA + 1,2-dioctadecanoyl-sn-glycerol 3-phosphate  (cytosol)
   Genes: CN57_RS10015

53. CDP-diacylglycerol synthetase (n-C18:0) (DASYN180), EC 2.7.7.41
   CTP + H+ + 1,2-dioctadecanoyl-sn-glycerol 3-phosphate → CDP-1,2-dioctadecanoylglycerol + Diphosphate  (cytosol)
   Genes: CN57_RS04200

54. Phosphatidylglycerol synthase (n-C18:0) (PGSA180), EC 2.7.8.5
   CDP-1,2-dioctadecanoylglycerol + Glycerol 3-phosphate → CMP + H+ + Phosphatidylglycerophosphate (dioctadecanoyl, n-C18:0)  (cytosol)
   Genes: CN57_RS13250

55. phosphatidylglycerol phosphate phosphatase (n-C18:0) (PGPP180), EC 3.1.3.27
   H2O + Phosphatidylglycerophosphate (dioctadecanoyl, n-C18:0) → Phosphatidylglycerol (dioctadecanoyl, n-C18:0) + phosphate  (cytosol)
   Genes: CN57_RS11545

56. Phosphatidylserine syntase (n-C18:0) (PSSA180), EC 2.7.8.8
   CDP-1,2-dioctadecanoylglycerol + L-serine → CMP + H+ + phosphatidylserine (dioctadecanoyl, n-C18:0)  (cytosol)

57. Phosphatidylserine decarboxylase (n-C18:0) (PSD180), EC 4.1.1.65
   H+ + phosphatidylserine (dioctadecanoyl, n-C18:0) → CO2 + phosphatidylethanolamine (dioctadecanoyl, n-C18:0)  (cytosol)

58. Phosphatidate phosphatase (n-C18:0) (PAPA180), EC 3.1.3.4
   H2O + 1,2-dioctadecanoyl-sn-glycerol 3-phosphate → 1,2-Diacyl-sn-glycerol (dioctadecanoyl, n-C18:0) + phosphate  (cytosol)

59. diacylglycerol kinase (n-C18:0) (DAGK180), EC 2.7.1.107
   1,2-Diacyl-sn-glycerol (dioctadecanoyl, n-C18:0) + ATP → ADP + H+ + 1,2-dioctadecanoyl-sn-glycerol 3-phosphate  (cytosol)
   Genes: CN57_RS07465

60. 1-octadecanoyl-sn-glycerol 3-phosphate O-acyltransferase (n-C18:0) (AGPAT180), EC 2.3.1.51
   1-octadecanoyl-sn-glycerol 3-phosphate + Octadecanoyl-ACP (n-C18:0ACP) → acyl carrier protein + 1,2-dioctadecanoyl-sn-glycerol 3-phosphate  (cytosol)
   Genes: CN57_RS10015

61. glycerol-3-phosphate acyltransferase (C18:1) (G3PAT181), EC 2.3.1.15
   Glycerol 3-phosphate + cis-octadec-11-enoyl-[acyl-carrier protein] (n-C18:1) → 1-octadec-11-enoyl-sn-glycerol 3-phosphate + acyl carrier protein  (cytosol)
   Genes: CN57_RS06885 and CN57_RS03180

62. 1-octadec-7-enoyl-sn-glycerol 3-phosphate O-acyltransferase (n-C18:1) (AGPAT181), EC 2.3.1.51
   1-octadec-11-enoyl-sn-glycerol 3-phosphate + cis-octadec-11-enoyl-[acyl-carrier protein] (n-C18:1) → acyl carrier protein + 1,2-dioctadec-11-enoyl-sn-glycerol 3-phosphate  (cytosol)
   Genes: CN57_RS10015

63. CDP-diacylglycerol synthetase (n-C18:1) (DASYN181), EC 2.7.7.41
   CTP + H+ + 1,2-dioctadec-11-enoyl-sn-glycerol 3-phosphate → CDP-1,2-dioctadec-11-enoylglycerol + Diphosphate  (cytosol)
   Genes: CN57_RS04200

64. Phosphatidylglycerol synthase (n-C18:1) (PGSA181), EC 2.7.8.5
   CDP-1,2-dioctadec-11-enoylglycerol + Glycerol 3-phosphate → CMP + H+ + Phosphatidylglycerophosphate (dioctadec-11-enoyl, n-C18:1)  (cytosol)
   Genes: CN57_RS13250

65. phosphatidylglycerol phosphate phosphatase (n-C18:1) (PGPP181), EC 3.1.3.27
   H2O + Phosphatidylglycerophosphate (dioctadec-11-enoyl, n-C18:1) → Phosphatidylglycerol (dioctadec-11-enoyl, n-C18:1) + phosphate  (cytosol)
   Genes: CN57_RS11545

66. anteisopentadecanoyl-glycerol-3-phosphate O-acyltransferase (G3PATAI15), EC 2.3.1.15
   fa4coa,Anteiso-C15:0 CoA Anteisopentadecanoyl-CoA + Glycerol 3-phosphate + H+ → 1-anteisopentadecanoyl-sn-glycerol 3-phosphate (12-methyl-tetradecanoyl, anteiso-C15) + CoA  (cytosol)
   Genes: CN57_RS03180 and CN57_RS06885

67. anteisopentadecanoyl-1-acylglycerol-3-phosphate O-acyltransferase (ACOAAGPATAI15), EC 2.3.1.51
   1-anteisopentadecanoyl-sn-glycerol 3-phosphate (12-methyl-tetradecanoyl, anteiso-C15) + fa4coa,Anteiso-C15:0 CoA Anteisopentadecanoyl-CoA → CoA + H+ + 1,2-dianteisopentadecanoyl-sn-glycerol 3-phosphate (12-methyl-tetradecanoyl, anteiso-C15)  (cytosol)
   Genes: CN57_RS10015

68. anteisopentadecanoyl-phosphatidate cytidylyltransferase (DASYNAI15), EC 2.7.7.41
   CTP + H+ + 1,2-dianteisopentadecanoyl-sn-glycerol 3-phosphate (12-methyl-tetradecanoyl, anteiso-C15) → CDP-1,2-dianteisopentadecanoylglycerol (12-methyl-tetradecanoyl, anteiso-C15) + Diphosphate  (cytosol)
   Genes: CN57_RS04200

69. anteisopentadecanoyl-CDPdiacylglycerolsn-glycerol-3-phosphate 3-phosphatidyltransferase (PGSAAI15), EC 2.7.8.5
   CDP-1,2-dianteisopentadecanoylglycerol (12-methyl-tetradecanoyl, anteiso-C15) + Glycerol 3-phosphate → CMP + H+ + Phosphatidylglycerophosphate (12-methyl-tetradecanoyl, anteiso-C15)  (cytosol)
   Genes: CN57_RS13250

70. anteisopentadecanoyl-Phosphatidylglycerophosphate phosphohydrolase (PGPPAI15), EC 3.1.3.27
   H2O + Phosphatidylglycerophosphate (12-methyl-tetradecanoyl, anteiso-C15) → Phosphatidylglycerol (12-methyl-tetradecanoyl, anteiso-C15) + phosphate  (cytosol)
   Genes: CN57_RS11545

71. anteisoheptadecanoyl-glycerol-3-phosphate O-acyltransferase (G3PATAI17), EC 2.3.1.15
   fa12coa,Anteiso-C17:0 CoA Anteisoheptadecanoyl-CoA + Glycerol 3-phosphate → 1-anteisoheptadecanoyl-sn-glycerol 3-phosphate (14-methyl-hexadecanoyl, anteiso-C17) + CoA  (cytosol)
   Genes: CN57_RS03180 and CN57_RS06885

72. anteisoheptadecanoyl-1-acylglycerol-3-phosphate O-acyltransferase (ACOAAGPATAI17), EC 2.3.1.51
   1-anteisoheptadecanoyl-sn-glycerol 3-phosphate (14-methyl-hexadecanoyl, anteiso-C17) + fa12coa,Anteiso-C17:0 CoA Anteisoheptadecanoyl-CoA → CoA + 1,2-dianteisoheptadecanoyl-sn-glycerol 3-phosphate (14-methyl-hexadecanoyl, anteiso-C17)  (cytosol)
   Genes: CN57_RS10015

73. anteisoheptadecanoyl-phosphatidate cytidylyltransferase (DASYNAI17), EC 2.7.7.41
   CTP + H+ + 1,2-dianteisoheptadecanoyl-sn-glycerol 3-phosphate (14-methyl-hexadecanoyl, anteiso-C17) → CDP-1,2-dianteisoheptadecanoylglycerol (14-methyl-hexadecanoyl, anteiso-C17) + Diphosphate  (cytosol)
   Genes: CN57_RS04200

74. anteisoheptadecanoyl-CDPdiacylglycerolsn-glycerol-3-phosphate 3-phosphatidyltransferase (PGSAAI17), EC 2.7.8.5
   CDP-1,2-dianteisoheptadecanoylglycerol (14-methyl-hexadecanoyl, anteiso-C17) + Glycerol 3-phosphate → CMP + H+ + Phosphatidylglycerophosphate (14-methyl-hexadecanoyl, anteiso-C17)  (cytosol)
   Genes: CN57_RS13250

75. anteisoheptadecanoyl-Phosphatidylglycerophosphate phosphohydrolase (PGPPAI17), EC 3.1.3.27
   H2O + Phosphatidylglycerophosphate (14-methyl-hexadecanoyl, anteiso-C17) → Phosphatidylglycerol (14-methyl-hexadecanoyl, anteiso-C17) + phosphate  (cytosol)
   Genes: CN57_RS11545

76. anteisoheptadecanoyl-CDPdiacylglycerol-serine O-phosphatidyltransferase (PSSAAI17), EC 2.7.8.8
   CDP-1,2-dianteisoheptadecanoylglycerol (14-methyl-hexadecanoyl, anteiso-C17) + L-serine → CMP + H+ + Phosphatidylserine (14-methyl-hexadecanoyl, anteiso-C17)  (cytosol)

77. anteisoheptadecanoyl-phosphatidylserine decarboxylase (PSDAI17), EC 4.1.1.65
   H+ + Phosphatidylserine (14-methyl-hexadecanoyl, anteiso-C17) → CO2 + Phosphatidylethanolamine (14-methyl-hexadecanoyl, anteiso-C17)  (cytosol)

78. anteisoheptadecanoyl-phosphatidic acid phosphatase (PAAI17P), EC 3.1.3.4
   H2O + 1,2-dianteisoheptadecanoyl-sn-glycerol 3-phosphate (14-methyl-hexadecanoyl, anteiso-C17) → 1,2-Dianteisoheptadecanoyl-sn-glycerol + phosphate  (cytosol)

79. anteisoheptadecanoyl-UDP-glucosyltransferase (monoglucosyl) (AIHDUDPMG)
   1,2-Dianteisoheptadecanoyl-sn-glycerol + UDPglucose ⇌ H+ + Monoglucosyl-1,2 dianteisoheptadecanoylglycerol + UDP  (cytosol)

80. anteisoheptadecanoyl-UDP-glucosyltransferase (diglucosyl) (AIHDUPDG)
   Monoglucosyl-1,2 dianteisoheptadecanoylglycerol + UDPglucose ⇌ Diglucosyl-1,2 dianteisoheptadecanoylglycerol + H+ + UDP  (cytosol)

81. anteisoheptadecanoyl-Diacylglycerol kinase (IAHDGK), EC 2.7.1.107
   1,2-Dianteisoheptadecanoyl-sn-glycerol + ATP → ADP + H+ + 1,2-dianteisoheptadecanoyl-sn-glycerol 3-phosphate (14-methyl-hexadecanoyl, anteiso-C17)  (cytosol)
   Genes: CN57_RS07465

82. isotetradecanoyl-glycerol-3-phosphate O-acyltransferase (G3PATI14), EC 2.3.1.15
   Glycerol 3-phosphate + H+ + fa1coa,Iso-C14:0 CoA Isotetradecanoyl-CoA → 1-isotetradecanoyl-sn-glycerol 3-phosphate (12-methyl-tridecanoyl, iso-C14) + CoA  (cytosol)
   Genes: CN57_RS03180 and CN57_RS06885

83. isotetradecanoyl-1-acylglycerol-3-phosphate O-acyltransferase (ACOAAGPATI14), EC 2.3.1.51
   1-isotetradecanoyl-sn-glycerol 3-phosphate (12-methyl-tridecanoyl, iso-C14) + fa1coa,Iso-C14:0 CoA Isotetradecanoyl-CoA → CoA + H+ + 1,2-diisotetradecanoyl-sn-glycerol 3-phosphate (12-methyl-tridecanoyl, iso-C14)  (cytosol)
   Genes: CN57_RS10015

84. isotetradecanoyl-phosphatidate cytidylyltransferase (DASYNI14), EC 2.7.7.41
   CTP + H+ + 1,2-diisotetradecanoyl-sn-glycerol 3-phosphate (12-methyl-tridecanoyl, iso-C14) → CDP-1,2-diisotetradecanoylglycerol (12-methyl-tridecanoyl, iso-C14) + Diphosphate  (cytosol)
   Genes: CN57_RS04200

85. isotetradecanoyl-CDPdiacylglycerolsn-glycerol-3-phosphate 3-phosphatidyltransferase (PGSAI14), EC 2.7.8.5
   CDP-1,2-diisotetradecanoylglycerol (12-methyl-tridecanoyl, iso-C14) + Glycerol 3-phosphate → CMP + H+ + Phosphatidylglycerophosphate (12-methyltridecanoyl, iso-C14)  (cytosol)
   Genes: CN57_RS13250

86. isotetradecanoyl-Phosphatidylglycerophosphate phosphohydrolase (PGPPI14), EC 3.1.3.27
   H2O + Phosphatidylglycerophosphate (12-methyltridecanoyl, iso-C14) → Phosphatidylglycerol (12-methyltridecanoyl, iso-C14) + phosphate  (cytosol)
   Genes: CN57_RS11545

87. isopentadecanoyl-glycerol-3-phosphate O-acyltransferase (G3PATI15), EC 2.3.1.15
   Glycerol 3-phosphate + H+ + fa3coa,Iso-C15:0 CoA Isopentadecanoyl-CoA → 1-isopentadecanoyl-sn-glycerol 3-phosphate (13-methyl-tetradecanoyl, iso-C15) + CoA  (cytosol)
   Genes: CN57_RS06885 and CN57_RS03180

88. isopentadecanoyl-1-acylglycerol-3-phosphate O-acyltransferase (ACOAAGPATI15), EC 2.3.1.51
   1-isopentadecanoyl-sn-glycerol 3-phosphate (13-methyl-tetradecanoyl, iso-C15) + fa3coa,Iso-C15:0 CoA Isopentadecanoyl-CoA → CoA + H+ + 1,2-diisopentadecanoyl-sn-glycerol 3-phosphate (13-methyl-tetradecanoyl, iso-C15)  (cytosol)
   Genes: CN57_RS10015

89. isopentadecanoyl-phosphatidate cytidylyltransferase (DASYNI15), EC 2.7.7.41
   CTP + H+ + 1,2-diisopentadecanoyl-sn-glycerol 3-phosphate (13-methyl-tetradecanoyl, iso-C15) → CDP-1,2-diisopentadecanoylglycerol (13-methyl-tetradecanoyl, iso-C15) + Diphosphate  (cytosol)
   Genes: CN57_RS04200

90. isopentadecanoyl-CDPdiacylglycerolsn-glycerol-3-phosphate 3-phosphatidyltransferase (PGSAI15), EC 2.7.8.5
   CDP-1,2-diisopentadecanoylglycerol (13-methyl-tetradecanoyl, iso-C15) + Glycerol 3-phosphate → CMP + H+ + Phosphatidylglycerophosphate (13-methyltetradecanoyl, iso-C15)  (cytosol)
   Genes: CN57_RS13250

91. isopentadecanoyl-Phosphatidylglycerophosphate phosphohydrolase (PGPPI15), EC 3.1.3.27
   H2O + Phosphatidylglycerophosphate (13-methyltetradecanoyl, iso-C15) → Phosphatidylglycerol (13-methyltetradecanoyl, iso-C15) + phosphate  (cytosol)
   Genes: CN57_RS11545

92. isohexadecanoyl-glycerol-3-phosphate O-acyltransferase (G3PATI16), EC 2.3.1.15
   Glycerol 3-phosphate + H+ + fa6coa,Iso-C16:0 CoA Isohexadecanoyl-CoA → 1-isohexadecanoyl-sn-glycerol 3-phosphate (14-methyl-pentadecanoyl, iso-C16) + CoA  (cytosol)
   Genes: CN57_RS03180 and CN57_RS06885

93. isohexadecanoyl-1-acylglycerol-3-phosphate O-acyltransferase (ACOAAGPATI16), EC 2.3.1.51
   1-isohexadecanoyl-sn-glycerol 3-phosphate (14-methyl-pentadecanoyl, iso-C16) + fa6coa,Iso-C16:0 CoA Isohexadecanoyl-CoA → CoA + H+ + 1,2-diisohexadecanoyl-sn-glycerol 3-phosphate (14-methyl-pentadecanoyl, iso-C16)  (cytosol)
   Genes: CN57_RS10015

94. isohexadecanoyl-phosphatidate cytidylyltransferase (DASYNI16), EC 2.7.7.41
   CTP + H+ + 1,2-diisohexadecanoyl-sn-glycerol 3-phosphate (14-methyl-pentadecanoyl, iso-C16) → CDP-1,2-diisohexadecanoylglycerol (14-methyl-pentadecanoyl, iso-C16) + Diphosphate  (cytosol)
   Genes: CN57_RS04200

95. isohexadecanoyl-CDPdiacylglycerolsn-glycerol-3-phosphate 3-phosphatidyltransferase (PGSAI16), EC 2.7.8.5
   CDP-1,2-diisohexadecanoylglycerol (14-methyl-pentadecanoyl, iso-C16) + Glycerol 3-phosphate → CMP + H+ + Phosphatidylglycerophosphate (14-methylpentadecanoyl, iso-C16)  (cytosol)
   Genes: CN57_RS13250

96. isohexadecanoyl-Phosphatidylglycerophosphate phosphohydrolase (PGPPI16), EC 3.1.3.27
   H2O + Phosphatidylglycerophosphate (14-methylpentadecanoyl, iso-C16) → Phosphatidylglycerol (14-methylpentadecanoyl, iso-C16) + phosphate  (cytosol)
   Genes: CN57_RS11545

97. isoheptadecanoyl-glycerol-3-phosphate O-acyltransferase (G3PATI17), EC 2.3.1.15
   Glycerol 3-phosphate + fa11coa, Iso-C17:0 CoA Isoheptadecanoyl-CoA → 1-isoheptadecanoyl-sn-glycerol 3-phosphate (15-methyl-hexadecanoyl, iso-C17) + CoA  (cytosol)
   Genes: CN57_RS06885 and CN57_RS03180

98. isoheptadecanoyl-1-acylglycerol-3-phosphate O-acyltransferase (ACOAAGPATI17), EC 2.3.1.51
   1-isoheptadecanoyl-sn-glycerol 3-phosphate (15-methyl-hexadecanoyl, iso-C17) + fa11coa, Iso-C17:0 CoA Isoheptadecanoyl-CoA → CoA + 1,2-diisoheptadecanoyl-sn-glycerol 3-phosphate (15-methyl-hexadecanoyl, iso-C17)  (cytosol)
   Genes: CN57_RS10015

99. isoheptadecanoyl-phosphatidate cytidylyltransferase (DASYNI17), EC 2.7.7.41
   CTP + H+ + 1,2-diisoheptadecanoyl-sn-glycerol 3-phosphate (15-methyl-hexadecanoyl, iso-C17) → CDP-1,2-diisoheptadecanoylglycerol (15-methyl-hexadecanoyl, iso-C17) + Diphosphate  (cytosol)
   Genes: CN57_RS04200

100. isoheptadecanoyl-CDPdiacylglycerolsn-glycerol-3-phosphate 3-phosphatidyltransferase (PGSAI17), EC 2.7.8.5
   CDP-1,2-diisoheptadecanoylglycerol (15-methyl-hexadecanoyl, iso-C17) + Glycerol 3-phosphate → CMP + H+ + Phosphatidylglycerophosphate (15-methyl-hexadecanoyl, iso-C17)  (cytosol)
   Genes: CN57_RS13250

101. isoheptadecanoyl-Phosphatidylglycerophosphate phosphohydrolase (PGPPI17), EC 3.1.3.27
   H2O + Phosphatidylglycerophosphate (15-methyl-hexadecanoyl, iso-C17) → Phosphatidylglycerol (15-methyl-hexadecanoyl, iso-C17) + phosphate  (cytosol)
   Genes: CN57_RS11545

102. isoheptadecanoyl-CDPdiacylglycerol-serine O-phosphatidyltransferase (PSSAI17), EC 2.7.8.8
   CDP-1,2-diisoheptadecanoylglycerol (15-methyl-hexadecanoyl, iso-C17) + L-serine → CMP + H+ + Phosphatidylserine (15-methyl-hexadecanoyl, iso-C17)  (cytosol)

103. isoheptadecanoyl-phosphatidylserine decarboxylase (PSDI17), EC 4.1.1.65
   H+ + Phosphatidylserine (15-methyl-hexadecanoyl, iso-C17) → CO2 + Phosphatidylethanolamine (15-methyl-hexadecanoyl, iso-C17)  (cytosol)

104. isoheptadecanoyl-phosphatidic acid phosphatase (PAI17P), EC 3.1.3.4
   H2O + 1,2-diisoheptadecanoyl-sn-glycerol 3-phosphate (15-methyl-hexadecanoyl, iso-C17) → 1,2-Diisoheptadecanoyl-sn-glycerol + phosphate  (cytosol)

105. isoheptadecanoyl-Diacylglycerol kinase (IHDGK), EC 2.7.1.107
   1,2-Diisoheptadecanoyl-sn-glycerol + ATP → ADP + H+ + 1,2-diisoheptadecanoyl-sn-glycerol 3-phosphate (15-methyl-hexadecanoyl, iso-C17)  (cytosol)
   Genes: CN57_RS07465

106. glycerol-3-phosphate cytidylyltransferase (G3PCT), EC 2.7.7.39
   CTP + Glycerol 3-phosphate + H+ → CDPglycerol + Diphosphate  (cytosol)

107. Glycerol-3-Phosphate Dehydrogenase (NAD) (G3PD1), EC 1.1.1.94
   Glycerol 3-phosphate + NAD+ ⇌ Dihydroxyacetone phosphate + H+ + NADH  (cytosol)
   Genes: CN57_RS12535

108. glycerol-3-phosphate dehydrogenase (NADP) (G3PD2), EC 1.1.1.94
   Glycerol 3-phosphate + NADP+ → Dihydroxyacetone phosphate + H+ + NADPH  (cytosol)
   Genes: CN57_RS12535

109. glycerol 3 phosphate oxidase (G3PO), EC 1.1.3.21
   Glycerol 3-phosphate + O2 → Dihydroxyacetone phosphate + Hydrogen peroxide  (cytosol)
   Genes: CN57_RS13090

110. apolipoprotein N acyl transferase (APAT), EC 2.3.1.-
   Acetyl-CoA + H2O + 2,3,4,5-Tetrahydrodipicolinate ⇌ N Acetyl L 2 amino 6 oxopimelate + CoA  (cytosol)
   Genes: 760838.3.23.peg

111. diacylglycerol kinase (n-C12:0) (DAGK120), EC 2.7.1.107
   1,2-Diacyl-sn-glycerol (didodecanoyl, n-C12:0) + ATP → ADP + H+ + 1,2-didodecanoyl-sn-glycerol 3-phosphate  (cytosol)
   Genes: CN57_RS07465

112. diacylglycerol kinase (n-C14:0) (DAGK140), EC 2.7.1.107
   1,2-Diacyl-sn-glycerol (ditetradecanoyl, n-C14:0) + ATP → ADP + H+ + 1,2-ditetradecanoyl-sn-glycerol 3-phosphate  (cytosol)
   Genes: CN57_RS07465

113. diacylglycerol kinase (n-C14:1) (DAGK141), EC 2.7.1.107
   1,2-Diacyl-sn-glycerol (ditetradec-7-enoyl, n-C14:1) + ATP → ADP + H+ + 1,2-ditetradec-7-enoyl-sn-glycerol 3-phosphate  (cytosol)
   Genes: CN57_RS07465

114. diacylglycerol kinase (n-C16:0) (DAGK160), EC 2.7.1.107
   1,2-Diacyl-sn-glycerol (dihexadecanoyl, n-C16:0) + ATP → ADP + H+ + 1,2-dihexadecanoyl-sn-glycerol 3-phosphate  (cytosol)
   Genes: CN57_RS07465

115. diacylglycerol kinase (n-C16:1) (DAGK161), EC 2.7.1.107
   1,2-Diacyl-sn-glycerol (dihexadec-9-enoyl, n-C16:1) + ATP → ADP + H+ + 1,2-dihexadec-9-enoyl-sn-glycerol 3-phosphate  (cytosol)
   Genes: CN57_RS07465

116. diacylglycerol kinase (n-C18:1) (DAGK181), EC 2.7.1.107
   1,2-Diacyl-sn-glycerol (dioctadec-11-enoyl, n-C18:1) + ATP → ADP + H+ + 1,2-dioctadec-11-enoyl-sn-glycerol 3-phosphate  (cytosol)
   Genes: CN57_RS07465

117. Glycerophosphodiester Phosphodiesterase (Glycerophosphocholine) (GPDDA1), EC 3.1.4.2, 3.1.4.46
   sn-Glycero-3-phosphocholine + H2O → Choline + Glycerol 3-phosphate + H+  (cytosol)
   Genes: CN57_RS07585

118. Glycerophosphodiester phosphodiesterase (Glycerophosphoethanolamine) (GPDDA2), EC 3.1.4.46
   sn-Glycero-3-phosphoethanolamine + H2O → Ethanolamine + Glycerol 3-phosphate + H+  (cytosol)
   Genes: CN57_RS07585

119. Glycerophosphodiester phosphodiesterase (Glycerophosphoglycerol) (GPDDA4), EC 3.1.4.46
   Glycerophosphoglycerol + H2O → Glycerol 3-phosphate + Glycerol + H+  (cytosol)
   Genes: CN57_RS07585

120. anteisopentadecanoyl-Diacylglycerol kinase (IAPDGK), EC 2.7.1.107
   1,2-Dianteisopentadecanoyl-sn-glycerol + ATP → ADP + H+ + 1,2-dianteisopentadecanoyl-sn-glycerol 3-phosphate (12-methyl-tetradecanoyl, anteiso-C15)  (cytosol)
   Genes: CN57_RS07465

121. isohexadecanoyl-Diacylglycerol kinase (IHXDGK), EC 2.7.1.107
   1,2-Diisohexadecanoyl-sn-glycerol + ATP → ADP + H+ + 1,2-diisohexadecanoyl-sn-glycerol 3-phosphate (14-methyl-pentadecanoyl, iso-C16)  (cytosol)
   Genes: CN57_RS07465

122. isopentadecanoyl-Diacylglycerol kinase (IPDGK), EC 2.7.1.107
   1,2-Diisopentadecanoyl-sn-glycerol + ATP → ADP + H+ + 1,2-diisopentadecanoyl-sn-glycerol 3-phosphate (13-methyl-tetradecanoyl, iso-C15)  (cytosol)
   Genes: CN57_RS07465

123. isotetradecanoyl-Diacylglycerol kinase (ITDGK), EC 2.7.1.107
   1,2-Diisotetradecanoyl-sn-glycerol + ATP → ADP + H+ + 1,2-diisotetradecanoyl-sn-glycerol 3-phosphate (12-methyl-tridecanoyl, iso-C14)  (cytosol)
   Genes: CN57_RS07465

Genes: CN57_RS04820, CN57_RS10015, 760838.3.23.peg, CN57_RS03890, CN57_RS07465, CN57_RS04200, CN57_RS06885, CN57_RS03180, CN57_RS12535, CN57_RS13090, CN57_RS04160, CN57_RS13095, CN57_RS07585, CN57_RS11545, CN57_RS13250